# De Novo Triacylglycerol Biosynthesis TG(i-22:0/21:0/i-17:0) (SMP0041892, PW042796)

Organism: Homo sapiens
Category: Metabolic

## Steps
1. NADH + Dihydroxyacetone phosphate + Hydrogen Ion => NAD + Glycerol 3-phosphate; enzyme: Glycerol-3-phosphate dehydrogenase [NAD(+)], cytoplasmic (GPD1)
2. Isodocosanoyl-CoA + Glycerol 3-phosphate => Coenzyme A + LPA(i-22:0/0:0); enzyme: Glycerol-3-phosphate acyltransferase 1, mitochondrial (GPAM)
3. Heneicosanoyl-CoA + LPA(i-22:0/0:0) => Coenzyme A + PA(i-22:0/21:0); enzyme: 1-acyl-sn-glycerol-3-phosphate acyltransferase alpha (AGPAT1)
4. Water + PA(i-22:0/21:0) => DG(i-22:0/21:0/0:0) + Phosphate; enzyme: Phosphatidate phosphatase LPIN1 (LPIN1)
5. DG(i-22:0/21:0/0:0) + Isoheptadecanoyl-CoA => Coenzyme A + TG(i-22:0/21:0/i-17:0); enzyme: Diacylglycerol O-acyltransferase 1 (DGAT1)

## Linked pathways
Glycolysis via Dihydroxyacetone phosphate

## Proteins
Glycerol-3-phosphate acyltransferase 1, mitochondrial (GPAM, Q9HCL2); Glycerol-3-phosphate dehydrogenase [NAD(+)], cytoplasmic (GPD1, P21695); 1-acyl-sn-glycerol-3-phosphate acyltransferase alpha (AGPAT1, Q99943); Diacylglycerol O-acyltransferase 1 (DGAT1, O75907); Phosphatidate phosphatase LPIN1 (LPIN1, Q14693)

## Metabolites
Coenzyme A; DG(i-22:0/21:0/0:0); Dihydroxyacetone phosphate; Glycerol 3-phosphate; Heneicosanoyl-CoA; Hydrogen Ion; Isodocosanoyl-CoA; Isoheptadecanoyl-CoA; LPA(i-22:0/0:0); NAD; NADH; PA(i-22:0/21:0); Phosphate; TG(i-22:0/21:0/i-17:0); Water

## Summary
A triglyceride (TG, triacylglycerol, TAG, or triacylglyceride) is an ester derived from glycerol and three fatty acids. Triglycerides are the main constituents of body fat in humans and other animals, as well as vegetable fat. They are also present in the blood to enable the bidirectional transference of adipose fat and blood glucose from the liver, and are a major component of human skin oils. (Wikipedia) De novo biosynthesis of triglycerides is also known as the phosphatidic acid pathway, and it is mainly associated with the liver and adipose tissue. All membrane-localized enzymes are coloured dark green in the image. First, dihydroxyacetone phosphate (or glycerone phosphate) from glycolysis is used by the cytosolic enzyme glycerol-3-phosphate dehydrogenase [NAD(+)] to synthesize sn-glycerol 3-phosphate. Second, the mitochondrial outer membrane enzyme glycerol-3-phosphate acyltransferase esterifies an acyl-group to the sn-1 position of sn-glycerol 3-phosphate to form 1-acyl-sn-glycerol 3-phosphate (lysophosphatidic acid or LPA). The next three steps are localized to the endoplasmic reticulum membrane. The enzyme 1-acyl-sn-glycerol-3-phosphate acyltransferase converts LPA into phosphatidic acid (1,2-diacyl-sn-glycerol 3-phosphate) by esterifying an acyl-group to the sn-2 position of the glycerol backbone. Next, magnesium-dependent phosphatidate phosphatase catalyzes the conversion of phosphatidic acid into diacylglycerol. Last, the enzyme diacylglycerol O-acyltransferase synthesizes triacylglycerol from diacylglycerol and a fatty acyl-CoA.

## References
PMID 18238778, PMID 21873652, PMID 16214399, PMID 8944226, PMID 24549054, PMID 7772607, PMID 14702039, PMID 17974005